Achromobacter xylosoxidans GCF_001654705.1 (cristalzucsd/Achromobacter_xylosoxidans): Methionine Metabolism
Organism: Achromobacter xylosoxidans
18 reactions and 21 genes.
The model file names no subsystems; reactions are grouped by the subsystem or pathway that their identifiers have in BiGG, VMH, KEGG or MetaCyc, so a group may be only a fragment of its pathway.

1. Homoserine O-succinyltransferase (HSST), EC 2.3.1.46
   L-Homoserine + Succinyl-CoA -> O-Succinyl-L-homoserine + Coenzyme A  (cytoplasm)
   Rhea 22010, 22011; KEGG R01777; MetaNetX MNXR100741

2. O-succinylhomoserine lyase (L-cysteine) (SHSL1), EC 2.5.1.48
   L-Cysteine + O-Succinyl-L-homoserine -> H+ + L-Cystathionine + Succinate  (cytoplasm)
   Genes: G_WP_064527857__46__1
   Rhea 20398, 20399; KEGG R03260; MetaNetX MNXR104380

3. Cystathionine b-lyase (CYSTL), EC 4.4.1.8
   L-Cystathionine + H2O -> Ammonium + Pyruvate + L-Homocysteine  (cytoplasm)
   Genes: G_WP_155755597__46__1 or G_WP_059270345__46__1 or G_WP_054502470__46__1 or G_WP_054504510__46__1
   Rhea 13967, 13965; KEGG R01286; MetaNetX MNXR96469

4. Methionine synthase (METS), EC 2.1.1.13
   5-Methyltetrahydrofolate + L-Homocysteine -> H+ + L-Methionine + 5,6,7,8-Tetrahydrofolate  (cytoplasm)
   Genes: G_WP_054503338__46__1 or G_WP_175143653__46__1 or G_WP_064526868__46__1 or G_WP_054415298__46__1
   Rhea 11173, 11175; KEGG R00946; MetaNetX MNXR101481

5. Methionine adenosyltransferase (METAT), EC 2.5.1.6
   L-Methionine + ATP + H2O -> Phosphate + S-Adenosyl-L-methionine + Diphosphate  (cytoplasm)
   Genes: G_WP_049077057__46__1
   Rhea 21082, 21081; KEGG R00177; MetaNetX MNXR101407

6. Homocysteine S-methyltransferase (HCYSMT), EC 2.1.1.10
   S-Adenosyl-L-methionine + L-Homocysteine -> H+ + L-Methionine + S-Adenosyl-L-homocysteine  (cytoplasm)
   Genes: G_WP_054504091__46__1
   Rhea 21820, 21823; KEGG R00650; MetaNetX MNXR100577

7. S-adenosylhomocysteine nucleosidase (AHCYSNS), EC 3.2.2.9
   S-Adenosyl-L-homocysteine + H2O -> S-Ribosyl-L-homocysteine + Adenine  (cytoplasm)
   Rhea 17806, 17808; KEGG R00194; MetaNetX MNXR95625

8. S-ribosylhomocysteine cleavage enzyme (RHCCE), EC 4.4.1.21
   S-Ribosyl-L-homocysteine -> 4,5-dihydroxy-2,3-pentanedione + L-Homocysteine  (cytoplasm)
   Rhea 17754, 17753; KEGG R01291; MetaNetX MNXR104026

9. Autoinducer-2 kinase (AI2K)
   4,5-dihydroxy-2,3-pentanedione + ATP -> H+ + ADP + (4S)-4-hydroxy-5-phosphonooxypentane-2,3-dione  (cytoplasm)
   Genes: G_WP_064526619__46__1

10. Phospho-AI-2 isomerase (PAI2I)
   (4S)-4-hydroxy-5-phosphonooxypentane-2,3-dione -> 3-hydroxy-5-phosphonooxypentane-2,4-dione  (cytoplasm)

11. 3-hydroxy-2,4-pentadione 5-phosphate thiolase (PAI2T)
   3-hydroxy-5-phosphonooxypentane-2,4-dione + Coenzyme A -> Dihydroxyacetone phosphate + Acetyl-CoA  (cytoplasm)

12. L-amino acid N-acyltransferase (METNA)
   Acetyl-CoA + L-Methionine <-> H+ + N-Acetylmethionine + Coenzyme A  (cytoplasm)
   Genes: G_WP_064523887__46__1

13. 4,5-dihydroxy-2,3-pentanedione cyclization (spontaneous) (DHPTDCs2)
   4,5-dihydroxy-2,3-pentanedione -> (2R,4S)-2-methyl-2,4-dihydroxydihydrofuran-3-one  (cytoplasm)
   Genes: none (spontaneous)
   Rhea 35157, 35158; MetaNetX MNXR97442

14. (2R,4S)-2-methyl-2,3,3,4-tetrahydroxytetrahydrofuran synthesis (spontaneous) (MTHTHFSs)
   (2R,4S)-2-methyl-2,4-dihydroxydihydrofuran-3-one + H2O -> (2R,4S)-2-methyl-2,3,3,4-tetrahydroxytetrahydrofuran  (cytoplasm)
   Genes: none (spontaneous)
   Rhea 35161, 35162; MetaNetX MNXR101756

15. Methionine oxidation 2 (spontaneous) (METOX2s)
   L-Methionine + Hydrogen peroxide -> H2O + L-methionine-R-sulfoxide  (cytoplasm)
   Genes: G_WP_064528706__46__1 or I6I48_RS06755
   MetaNetX MNXR138590

16. L-methionine-R-sulfoxide reductase (METSOXR2), EC 1.8.4.14
   Reduced thioredoxin + L-methionine-R-sulfoxide -> L-Methionine + Oxidized thioredoxin + H2O  (cytoplasm)
   Genes: G_WP_064528415__46__1 or trxA or G_WP_063580505__46__1 or (G_WP_064528415__46__1 and trxA) or G_WP_049073455__46__1 or G_WP_064525255__46__1
   KEGG R07608; MetaNetX MNXR138594

17. Methionine oxidation (spontaneous) (METOX1s)
   L-Methionine + Hydrogen peroxide -> H2O + L-Methionine Sulfoxide  (cytoplasm)
   Genes: G_WP_064528101__46__1
   MetaNetX MNXR101479

18. L-methionine-S-oxide reductase (METSOXR1), EC 1.8.4.14, 1.8.4.13
   Reduced thioredoxin + L-Methionine Sulfoxide -> L-Methionine + Oxidized thioredoxin + H2O  (cytoplasm)
   Genes: G_WP_064528415__46__1 or trxA or G_WP_063580505__46__1 or (G_WP_064528415__46__1 and trxA) or G_WP_049073455__46__1 or G_WP_064525255__46__1
   KEGG R02025; MetaNetX MNXR101484

Genes: G_WP_049077057__46__1, G_WP_155755597__46__1, G_WP_059270345__46__1, G_WP_054502470__46__1, G_WP_054504510__46__1, G_WP_054503338__46__1, G_WP_175143653__46__1, G_WP_064526868__46__1, G_WP_054415298__46__1, G_WP_064528415__46__1, trxA, G_WP_063580505__46__1, G_WP_049073455__46__1, G_WP_064525255__46__1, G_WP_064526619__46__1, G_WP_064523887__46__1, G_WP_064527857__46__1, G_WP_064528706__46__1, I6I48_RS06755, G_WP_054504091__46__1, G_WP_064528101__46__1